# Cardiolipin Biosynthesis CL(a-13:0/i-14:0/a-25:0/a-17:0) (SMP0045991, PW046897)

Organism: Homo sapiens
Category: Disease

## Description
Cardiolipin (CL) is an important component of the inner mitochondrial membrane where it constitutes about 20% of the total lipid composition. It is essential for the optimal function of numerous enzymes that are involved in mitochondrial energy metabolism. (Wikipedia) Cardiolipin biosynthesis occurs mainly in the mitochondria, but there also exists an alternative synthesis route for CDP-diacylglycerol that takes place in the endoplasmic reticulum. This second route may supplement this pathway. All membrane-localized enzymes are coloured dark green in the image. First, dihydroxyacetone phosphate (or glycerone phosphate) from glycolysis is used by the cytosolic enzyme glycerol-3-phosphate dehydrogenase [NAD(+)] to synthesize sn-glycerol 3-phosphate. Second, the mitochondrial outer membrane enzyme glycerol-3-phosphate acyltransferase esterifies an acyl-group to the sn-1 position of sn-glycerol 3-phosphate to form 1-acyl-sn-glycerol 3-phosphate (lysophosphatidic acid or LPA). Third, the enzyme 1-acyl-sn-glycerol-3-phosphate acyltransferase converts LPA into phosphatidic acid (PA or 1,2-diacyl-sn-glycerol 3-phosphate) by esterifying an acyl-group to the sn-2 position of the glycerol backbone. PA is then transferred to the inner mitochondrial membrane to continue cardiolipin synthesis. Fourth, magnesium-dependent phosphatidate cytidylyltransferase catalyzes the conversion of PA into CDP-diacylglycerol. Fifth, CDP-diacylglycerol--glycerol-3-phosphate 3-phosphatidyltransferase synthesizes phosphatidylglycerophosphate (PGP). Sixth, phosphatidylglycerophosphatase and protein-tyrosine phosphatase dephosphorylates PGP to form phosphatidylglycerol (PG). Last, cardiolipin synthase catalyzes the synthesis of cardiolipin by transferring a phosphatidyl group from a second CDP-diacylglycerol to PG. It requires a divalent metal cation cofactor. Newly synthesized cardiolipins undergo remodeling, a process carried out by the enzyme tafazzin. A mutated tafazzin gene disrupts this post-synthetic remodeling and causes Barth syndrome (BTHS), an X-linked human disease (PMID: 16973164). BTHS patients seem to lack acyl specificity and consequently, many potential cardiolipin species can exist (PMID: 16226238).

## Reactions
1. NADH + Dihydroxyacetone phosphate + Hydrogen Ion => NAD + Glycerol 3-phosphate; enzyme: Glycerol-3-phosphate dehydrogenase [NAD(+)], cytoplasmic (GPD1)
2. Anteisotridecanoyl-CoA + Glycerol 3-phosphate => Coenzyme A + LPA(a-13:0/0:0); enzyme: Glycerol-3-phosphate acyltransferase 1, mitochondrial (GPAM)
3. LPA(a-13:0/0:0) + Isotetradecanoyl-CoA => Coenzyme A + PA(a-13:0/i-14:0); enzyme: 1-acyl-sn-glycerol-3-phosphate acyltransferase epsilon (AGPAT5)
4. Cytidine triphosphate + PA(a-13:0/i-14:0) => CDP-DG(a-13:0/i-14:0) + Pyrophosphate; enzyme: Phosphatidate cytidylyltransferase 2 (CDS2); EC 2.7.7.41
5. CDP-DG(a-13:0/i-14:0) + Glycerol 3-phosphate => Cytidine monophosphate + PGP(a-13:0/i-14:0); enzyme: CDP-diacylglycerol--glycerol-3-phosphate 3-phosphatidyltransferase, mitochondrial (PGS1); EC 2.7.8.5
6. Water + PGP(a-13:0/i-14:0) => PG(a-13:0/i-14:0) + Phosphate; enzyme: Phosphatidylglycerophosphatase and protein-tyrosine phosphatase 1 (PTPMT1)
7. CDP-DG(a-25:0/a-17:0) + PG(a-13:0/i-14:0) => Cytidine monophosphate + CL(a-13:0/i-14:0/a-25:0/a-17:0); enzyme: Cardiolipin synthase (CRLS1)

## Linked pathways
Glycolysis via Dihydroxyacetone phosphate

## Proteins
Phosphatidate cytidylyltransferase 2 (CDS2, O95674); Cardiolipin synthase (CRLS1, Q9UJA2); CDP-diacylglycerol--glycerol-3-phosphate 3-phosphatidyltransferase, mitochondrial (PGS1, Q32NB8); Glycerol-3-phosphate acyltransferase 1, mitochondrial (GPAM, Q9HCL2); Glycerol-3-phosphate dehydrogenase [NAD(+)], cytoplasmic (GPD1, P21695); Phosphatidylglycerophosphatase and protein-tyrosine phosphatase 1 (PTPMT1, Q8WUK0); 1-acyl-sn-glycerol-3-phosphate acyltransferase epsilon (AGPAT5, Q9NUQ2)

## Metabolites
Anteisotridecanoyl-CoA; CDP-DG(a-13:0/i-14:0); CDP-DG(a-25:0/a-17:0); CL(a-13:0/i-14:0/a-25:0/a-17:0); Coenzyme A; Cytidine monophosphate; Cytidine triphosphate; Dihydroxyacetone phosphate; Glycerol 3-phosphate; Hydrogen Ion; Isotetradecanoyl-CoA; LPA(a-13:0/0:0); NAD; NADH; PA(a-13:0/i-14:0); PG(a-13:0/i-14:0); PGP(a-13:0/i-14:0); Phosphate; Pyrophosphate; Water

## References
PMID 16678169, PMID 21173190, PMID 22409430, PMID 18238778, PMID 16460752, PMID 24549054, PMID 7772607, PMID 14702039, PMID 17974005